Cardiolipin Biosynthesis CL(i-14:0/i-12:0/i-21:0/a-21:0)[rac] (SMP0432351)

Organism: Mus musculus
Category: Metabolite Pathway / Metabolic

Description
Cardiolipin (CL) is an important component of the inner mitochondrial membrane where it constitutes about 20% of the total lipid composition. It is essential for the optimal function of numerous enzymes that are involved in mitochondrial energy metabolism (Wikipedia). Cardiolipin biosynthesis occurs mainly in the mitochondria, but there also exists an alternative synthesis route for CDP-diacylglycerol that takes place in the endoplasmic reticulum. This second route may supplement this pathway. All membrane-localized enzymes are coloured dark green in the image. First, dihydroxyacetone phosphate (or glycerone phosphate) from glycolysis is used by the cytosolic enzyme glycerol-3-phosphate dehydrogenase [NAD(+)] to synthesize sn-glycerol 3-phosphate. Second, the mitochondrial outer membrane enzyme glycerol-3-phosphate acyltransferase esterifies an acyl-group to the sn-1 position of sn-glycerol 3-phosphate to form 1-acyl-sn-glycerol 3-phosphate (lysophosphatidic acid or LPA). Third, the enzyme 1-acyl-sn-glycerol-3-phosphate acyltransferase converts LPA into phosphatidic acid (PA or 1,2-diacyl-sn-glycerol 3-phosphate) by esterifying an acyl-group to the sn-2 position of the glycerol backbone. PA is then transferred to the inner mitochondrial membrane to continue cardiolipin synthesis. Fourth, magnesium-dependent phosphatidate cytidylyltransferase catalyzes the conversion of PA into CDP-diacylglycerol. Fifth, CDP-diacylglycerol--glycerol-3-phosphate 3-phosphatidyltransferase synthesizes phosphatidylglycerophosphate (PGP). Sixth, phosphatidylglycerophosphatase and protein-tyrosine phosphatase dephosphorylates PGP to form phosphatidylglycerol (PG). Last, cardiolipin synthase catalyzes the synthesis of cardiolipin by transferring a phosphatidyl group from a second CDP-diacylglycerol to PG. It requires a divalent metal cation cofactor.

References
PMID 3027100, PMID 3755721, PMID 3015943, PMID 1721057, PMID 16682971, PMID 16141072